Peptidoglycan biosynthesis in Lactobacillus gasseri
Subsystem of Lactobacillus gasseri MV-22 (Tjmoutinho/Lactobacillus), a genome-scale metabolic model of Lactobacillus gasseri. It holds 7 reactions and 4 genes.
The model file names no subsystems; reactions are grouped by the subsystem or pathway that their identifiers have in BiGG, VMH, KEGG or MetaCyc, so a group may be only a fragment of its pathway.

- ATP + L-Lysine + UDP-N-acetylmuramoyl-L-alanyl-D-glutamate ⇌ ADP + Phosphate + H+ + UDP-N-acetylmuramoyl-L-alanyl-D-glutamyl-L-lysine in the cytosol. UDP-N-acetylmuramoyl-L-alanyl-D-glutamate:L-lysine gamma-ligase (ADP-forming) (EC 6.3.2.7), encoded by 559301_._5_._peg_._1008.
- H2O + Bactoprenyl diphosphate → Phosphate + 2 H+ + Undecaprenylphosphate in the cytosol. Undecaprenyl-diphosphate phosphohydrolase (EC 3.6.1.27), no gene assigned.
- Undecaprenylphosphate + UDPMurAc(oyl-L-Ala-D-gamma-Glu-L-Lys-D-Ala-D-Ala) ⇌ UMP + MurAc(oyl-L-Ala-D-gamma-Glu-L-Lys-D-Ala-D-Ala)-diphospho- undecaprenol in the cytosol. UDPMurAc(oyl-L-Ala-D-gamma-Glu-L-Lys-D-Ala-D-Ala):undecaprenyl-phosphate phospho-N-acetylmuramoyl-pentapeptide-transferase (EC 2.7.8.13), encoded by 559301_._5_._peg_._515.
- Undecaprenylphosphate + UDP-N-acetylmuramoyl-L-alanyl-D-glutamyl-6-carboxy-L-lysyl-D-alanyl- D-alanine ⇌ UMP + Undecaprenyl-diphospho-N-acetylmuramoyl-L-alanyl-D-glutamyl-meso-2-6-diaminopimeloyl-D-alanyl-D-alanine in the cytosol. UDP-N-acetylmuramoyl-L-alanyl-gamma-D-glutamyl-meso-2,6-diaminopimeloyl-D-alanyl-D-alanine:undecaprenyl-phosphate phospho-N-acetylmuramoyl-pentapeptide-transferase (EC 2.7.8.13), encoded by 559301_._5_._peg_._515.
- UDP-N-acetylglucosamine + Undecaprenyl-diphospho-N-acetylmuramoyl-L-alanyl-D-glutamyl-meso-2-6-diaminopimeloyl-D-alanyl-D-alanine ⇌ UDP + Undecaprenyl-diphospho-N-acetylmuramoyl--N-acetylglucosamine-L-ala-D-glu-meso-2-6-diaminopimeloyl-D-ala-D-ala in the cytosol. UDP-N-acetyl-D-glucosamine:undecaprenyl-diphospho-N-acetylmuramoyl-L-alanyl-gamma-D-glutamyl-meso-2,6-diaminopimeloyl-D-alanyl-D-alanine 4-beta-N-acetylglucosaminlytransferase (EC 2.4.1.227), encoded by 559301_._5_._peg_._513.
- UDP-N-acetylglucosamine + MurAc(oyl-L-Ala-D-gamma-Glu-L-Lys-D-Ala-D-Ala)-diphospho- undecaprenol ⇌ UDP + Undecaprenyl-diphospho-N-acetylmuramoyl-(N-acetylglucosamine)-L-alanyl-gamma-D-glutamyl-L-lysyl-D-alanyl-D-alanine in the cytosol. UDP-N-acetyl-D-glucosamine:N-acetyl-alpha-D-muramyl(oyl-L-Ala-gamma-D-Glu-L-Lys-D-Ala-D-Ala)-diphosphoundecaprenol 4-beta-N-acetylglucosaminlytransferase (EC 2.4.1.227), encoded by 559301_._5_._peg_._513.
- ATP + NH3 + Undecaprenyl-diphospho-N-acetylmuramoyl-(N-acetylglucosamine)-L-alanyl-gamma-D-glutamyl-L-lysyl-D-alanyl-D-alanine → ADP + Phosphate + H+ + Undecaprenyl-diphospho-N-acetylmuramoyl-(N-acetylglucosamine)-L-alanyl-D-isoglutaminyl-L-lysyl-D-alanyl-D-alanine in the cytosol. Undecaprenyl-diphospho-N-acetylmuramoyl-(N-acetylglucosamine)-L-alanyl-gamma-D-glutamyl-L-lysyl-D-alanyl-D-alanine:ammonia ligase (ADP-forming) (EC 6.3.5.-), encoded by 559301_._5_._peg_._1002.